biotin biosynthesis I in an organism or community that the file does not name
Subsystem of bin31.mdl (vicru93/Community-scale-metabolic-modelling-in-AD), a genome-scale metabolic model of an organism or community that the file does not name. It holds 7 reactions and 19 genes.
The model file names no subsystems; reactions are grouped by the subsystem or pathway that their identifiers have in BiGG, VMH, KEGG or MetaCyc, so a group may be only a fragment of its pathway.

reaction | equation | compartment | EC | gene rule | PMID
3-oxo-glutaryl-[acp] methyl ester synthase | Malonyl-acyl-carrierprotein- + Malonyl-acp-methyl-ester ⇌ CO2 + ACP + 3-Ketoglutaryl-ACP-methyl-ester | cytosol | - | (bin31_SPAdes_re-assembly_contigs.fa_assembly.RAST.CDS.102_mRNA and bin31_SPAdes_re-assembly_contigs.fa_assembly.RAST.CDS.102) or (bin31_SPAdes_re-assembly_contigs.fa_assembly.RAST.CDS.544_mRNA and bin31_SPAdes_re-assembly_contigs.fa_assembly.RAST.CDS.97_mRNA and bin31_SPAdes_re-assembly_contigs.fa_assembly.RAST.CDS.94_mRNA and bin31_SPAdes_re-assembly_contigs.fa_assembly.RAST.CDS.97 and bin31_SPAdes_re-assembly_contigs.fa_assembly.RAST.CDS.1206 and bin31_SPAdes_re-assembly_contigs.fa_assembly.RAST.CDS.1206_mRNA and bin31_SPAdes_re-assembly_contigs.fa_assembly.RAST.CDS.94 and bin31_SPAdes_re-assembly_contigs.fa_assembly.RAST.CDS.544) | -
3-oxo-glutaryl-[acp] methyl ester reductase | NADPH + H+ + 3-Ketoglutaryl-ACP-methyl-ester ⇌ NADP + 3-Hydroxyglutaryl-ACP-methyl-ester | cytosol | 1.1.1.100 | bin31_SPAdes_re-assembly_contigs.fa_assembly.RAST.CDS.964 or (bin31_SPAdes_re-assembly_contigs.fa_assembly.RAST.CDS.76 and bin31_SPAdes_re-assembly_contigs.fa_assembly.RAST.CDS.76_mRNA) | -
RXN-11477 | 3-Hydroxyglutaryl-ACP-methyl-ester → H2O + Enoylglutaryl-ACP-methyl-esters | cytosol | 4.2.1.59 | bin31_SPAdes_re-assembly_contigs.fa_assembly.RAST.CDS.1541 and bin31_SPAdes_re-assembly_contigs.fa_assembly.RAST.CDS.1207 and bin31_SPAdes_re-assembly_contigs.fa_assembly.RAST.CDS.1207_mRNA | -
RXN-11479 | Malonyl-acyl-carrierprotein- + Glutaryl-ACP-methyl-esters → CO2 + ACP + 3-Ketopimeloyl-ACP-methyl-esters | cytosol | 2.3.1.41 | bin31_SPAdes_re-assembly_contigs.fa_assembly.RAST.CDS.102_mRNA and bin31_SPAdes_re-assembly_contigs.fa_assembly.RAST.CDS.102 | -
3-oxo-pimeloyl-[acp] methyl ester reductase | NADPH + H+ + 3-Ketopimeloyl-ACP-methyl-esters ⇌ NADP + 3-hydroxypimeloyl-ACP-methyl-esters | cytosol | 1.1.1.100 | (bin31_SPAdes_re-assembly_contigs.fa_assembly.RAST.CDS.2073_mRNA and bin31_SPAdes_re-assembly_contigs.fa_assembly.RAST.CDS.2073) or bin31_SPAdes_re-assembly_contigs.fa_assembly.RAST.CDS.964 or (bin31_SPAdes_re-assembly_contigs.fa_assembly.RAST.CDS.76 and bin31_SPAdes_re-assembly_contigs.fa_assembly.RAST.CDS.76_mRNA) | -
RXN-11481 | 3-hydroxypimeloyl-ACP-methyl-esters → H2O + Enoylpimeloyl-ACP-methyl-esters | cytosol | 4.2.1.59 | bin31_SPAdes_re-assembly_contigs.fa_assembly.RAST.CDS.1541 and bin31_SPAdes_re-assembly_contigs.fa_assembly.RAST.CDS.1207 and bin31_SPAdes_re-assembly_contigs.fa_assembly.RAST.CDS.1207_mRNA | -
RXN-11482 | NADPH + H+ + Enoylpimeloyl-ACP-methyl-esters ⇌ NADP + O-[S-(6-methoxycarbonylhexanoyl)pantetheine-4'-phosphoryl]-L-serine(1-) residue | cytosol | 1.3.1.10 | bin31_SPAdes_re-assembly_contigs.fa_assembly.RAST.CDS.1205 | -